One subsystem of bin_134 (David-Lee86/min-com-choc), a genome-scale metabolic model of an organism or community that the file does not name: 3 reactions and 14 genes.

1. GA 56
   a triacyl-sn-glycerol + H2O => a 1,2-diacyl-sn-glycerol + a fatty acid + H+  (cytosol)
   Genes: (bin_134_contig76_1198_1461_+) or (bin_134_contig66_3_545_+) or (bin_134_contig76_1826_1975_+) or (bin_134_contig307_315_764_+)

2. RXN-1602
   a 1,2-diacyl-sn-glycerol + H2O => a 2-acylglycerol + a fatty acid + H+  (cytosol)

3. acylglycerol lipase
   a 2-acylglycerol + H2O => glycerol + a fatty acid + H+  (cytosol)
   Genes: (bin_134_contig120_4006_4350_-) or (bin_134_contig120_4603_4800_-) or (bin_134_contig120_3600_3989_-) or (bin_134_contig540_1324_1671_-) or (bin_134_contig540_1969_2337_-) or (bin_134_contig134_3_608_+) or (bin_134_contig134_860_1009_+) or (bin_134_contig540_788_1312_-) or (bin_134_contig134_1096_1281_+) or (bin_134_contig120_4427_4594_-)

Genes: bin_134_contig120_4006_4350_-, bin_134_contig120_4603_4800_-, bin_134_contig120_3600_3989_-, bin_134_contig540_1324_1671_-, bin_134_contig540_1969_2337_-, bin_134_contig134_3_608_+, bin_134_contig134_860_1009_+, bin_134_contig540_788_1312_-, bin_134_contig134_1096_1281_+, bin_134_contig120_4427_4594_-, bin_134_contig76_1198_1461_+, bin_134_contig66_3_545_+, bin_134_contig76_1826_1975_+, bin_134_contig307_315_764_+

Subsystem: triacylglycerol degradation